R_gnavus (DriesClose/Validation-PaRMMoSaHN): glutathione degradation (DUG pathway-yeast)
Organism: an organism or community that the file does not name
12 reactions and 2 genes.

reaction | equation | compartment | EC | gene rule | PMID
L-cysteinylglycine dipeptidase | H2O + Cys-Gly → Glycine + L-Cysteine | cytosol | 3.4.13.18 | BPNJPA_02660 or BPNJPA_08265 | -
Nalpha-(beta-alanyl)-L-histidine hydrolase | H2O + Carnosine ⇌ beta-Alanine + L-Histidine | cytosol | 3.4.13.18 | BPNJPA_08265 | -
alpha-Aminobutyryl histidine hydrolase | H2O + Homocarnosine ⇌ L-Histidine + GABA | cytosol | 3.4.13.18 | BPNJPA_08265 | -
L-alanyl-gamma-L-glutamate peptidase | H2O + L-alanine-L-glutamate ⇌ L-Glutamate + L-Alanine | cytosol | 3.4.13.18 | BPNJPA_08265 | -
aminopeptidase | H2O + ala-L-asp-L → L-Alanine + L-Aspartate | cytosol | 3.4.13.18 | BPNJPA_08265 | -
aminopeptidase | H2O + Gly-Met → L-Methionine + Glycine | cytosol | 3.4.13.18 | BPNJPA_08265 | -
aminopeptidase | H2O + gly-asp-L → L-Aspartate + Glycine | cytosol | 3.4.13.18 | BPNJPA_08265 | -
aminopeptidase | H2O + Ala-Gln → L-Glutamine + L-Alanine | cytosol | 3.4.13.18 | BPNJPA_08265 | -
aminopeptidase | H2O + L-alanylglycine → L-Alanine + Glycine | cytosol | 3.4.13.18 | BPNJPA_08265 | -
aminopeptidase | H2O + Ala-His → L-Alanine + L-Histidine | cytosol | 3.4.13.18 | BPNJPA_08265 | -
aminopeptidase | H2O + Ala-Leu → L-Alanine + L-Leucine | cytosol | 3.4.13.18 | BPNJPA_08265 | -
aminopeptidase | H2O + Gly-Gln → L-Glutamine + Glycine | cytosol | 3.4.13.18 | BPNJPA_08265 | -

Genes: BPNJPA_02660, BPNJPA_08265